Pathway: Peroxisome - Corynebacterium glutamicum MB001
KEGG pathway cgm04146
Organism: Corynebacterium glutamicum MB001 (Prokaryotes > Bacteria > Actinomycetota > Corynebacterium)
Projected from a reference pathway through KEGG orthologs, so not all of it need apply to this organism.
Class: Cellular Processes > Transport and catabolism

Genes
  cgp_0480: long-chain-fatty-acid-CoA ligase [K01897; EC 6.2.1.3]
  fadD15 (cgp_2521): long-chain-fatty-acid-CoA ligase [K01897; EC 6.2.1.3]
  cgp_0888: NTP pyrophosphohydrolase [K03426; EC 3.6.1.22]
  icd (cgp_0766): isocitrate dehydrogenase (ICD) [K00031; EC 1.1.1.42]
  katA (cgp_0310): catalase [K03781; EC 1.11.1.6]
  sod (cgp_3237): superoxide dismutase [K04564; EC 1.15.1.1]
